Lactobacillus rhamnosus strain Lrh6 (Tjmoutinho/Lactobacillus): Galactose metabolism
Organism: Lacticaseibacillus rhamnosus
15 reactions and 22 genes.
The model file names no subsystems; reactions are grouped by the subsystem or pathway that their identifiers have in BiGG, VMH, KEGG or MetaCyc, so a group may be only a fragment of its pathway.

1. UDPglucose 4-epimerase (rxn00214_c), EC 5.1.3.2
   UDP-glucose ⇌ UDP-galactose  (cytosol)
   Genes: 47715_._153_._peg_._1646 or 47715_._153_._peg_._2765

2. UTP:alpha-D-galactose-1-phosphate uridylyltransferase (rxn00355_c), EC 2.7.7.10
   UTP + D-Galactose 1-phosphate ⇌ PPi + UDP-galactose  (cytosol)
   Genes: 47715_._153_._peg_._1645

3. a-galactosidase (stachyose) (rxn02596_c), EC 3.2.1.22
   H2O + Stachyose → Galactose + Melitose  (cytosol)
   Genes: 47715_._153_._peg_._2775 or 47715_._153_._peg_._2793 or 47715_._153_._peg_._988

4. melibiose galactohydrolase (rxn00817_c), EC 3.2.1.22
   H2O + Melibiose ⇌ D-Glucose + Galactose  (cytosol)
   Genes: 47715_._153_._peg_._2775 or 47715_._153_._peg_._2793 or 47715_._153_._peg_._988

5. ATP:D-galactose 1-phosphotransferase (rxn00808_c), EC 2.7.1.6
   ATP + Galactose ⇌ ADP + H+ + D-Galactose 1-phosphate  (cytosol)
   Genes: 47715_._153_._peg_._1647

6. Raffinose galactohydrolase (rxn00818_c), EC 3.2.1.22
   H2O + Melitose → Sucrose + Galactose  (cytosol)
   Genes: 47715_._153_._peg_._2775 or 47715_._153_._peg_._2793 or 47715_._153_._peg_._988

7. sucrose glucohydrolase (rxn00575_c), EC 3.2.1.10, 3.2.1.20, 3.2.1.48
   H2O + Sucrose → D-Glucose + D-Fructose  (cytosol)
   Genes: 47715_._153_._peg_._309 or (47715_._153_._peg_._1742 or 47715_._153_._peg_._2231 or 47715_._153_._peg_._282)

8. Lactose 6-phosphate 6-phosphogalactohydrolase (rxn02332_c), EC 3.2.1.85
   H2O + Lactose-6-phosphate → beta-D-Glucose + 6-Phospho-D-galactose  (cytosol)
   Genes: 47715_._153_._peg_._1649 or 47715_._153_._peg_._2091

9. D-Galactose 6-phosphate ketol-isomerase (rxn02318_c), EC 5.3.1.26
   6-Phospho-D-galactose ⇌ D-Tagatose 6-phosphate  (cytosol)
   Genes: 47715_._153_._peg_._1631 or 47715_._153_._peg_._1632

10. UTP:D-Tagatose 6-phosphate 1-phosphotransferase (rxn02316_c), EC 2.7.1.11
   UTP + D-Tagatose 6-phosphate ⇌ UDP + H+ + D-Tagatose 1,6-biphosphate  (cytosol)
   Genes: 47715_._153_._peg_._1037

11. CTP:D-Tagatose 6-phosphate 1-phosphotransferase (rxn02315_c), EC 2.7.1.11
   CTP + D-Tagatose 6-phosphate ⇌ H+ + CDP + D-Tagatose 1,6-biphosphate  (cytosol)
   Genes: 47715_._153_._peg_._1037

12. ATP:D-tagatose-6-phosphate 1-phosphotransferase (rxn02314_c), EC 2.7.1.11, 2.7.1.144, 2.7.1.56
   ATP + D-Tagatose 6-phosphate ⇌ ADP + H+ + D-Tagatose 1,6-biphosphate  (cytosol)
   Genes: ((47715_._153_._peg_._1634 or 47715_._153_._peg_._277) and 47715_._153_._peg_._1514) or 47715_._153_._peg_._1498 or 47715_._153_._peg_._1037 or 47715_._153_._peg_._1647

13. ITP:D-Tagatose 6-phosphate 1-phosphotransferase (rxn02317_c), EC 2.7.1.11
   ITP + D-Tagatose 6-phosphate ⇌ H+ + IDP + D-Tagatose 1,6-biphosphate  (cytosol)
   Genes: 47715_._153_._peg_._1037

14. D-tagatose 1,6-bisphosphate D-glyceraldehyde-3-phosphate-lyase (glycerone-phosphate-forming) (rxn00787_c), EC 4.1.2.40
   D-Tagatose 1,6-biphosphate ⇌ Glycerone-phosphate + Glyceraldehyde3-phosphate  (cytosol)
   Genes: 47715_._153_._peg_._1560 or 47715_._153_._peg_._1633

15. rxn03838 (rxn03838_c), EC 3.2.1.22
   H2O + Manninotriose → Galactose + Melibiose  (cytosol)
   Genes: 47715_._153_._peg_._2775 or 47715_._153_._peg_._2793 or 47715_._153_._peg_._988

Genes: 47715_._153_._peg_._1037, 47715_._153_._peg_._1634, 47715_._153_._peg_._277, 47715_._153_._peg_._1514, 47715_._153_._peg_._1498, 47715_._153_._peg_._1647, 47715_._153_._peg_._1646, 47715_._153_._peg_._2765, 47715_._153_._peg_._1560, 47715_._153_._peg_._1633, 47715_._153_._peg_._309, 47715_._153_._peg_._1742, 47715_._153_._peg_._2231, 47715_._153_._peg_._282, 47715_._153_._peg_._1631, 47715_._153_._peg_._1632, 47715_._153_._peg_._2775, 47715_._153_._peg_._2793, 47715_._153_._peg_._988, 47715_._153_._peg_._1645, 47715_._153_._peg_._1649, 47715_._153_._peg_._2091